One subsystem of SRR9220428.asm1 (Gibbons-Lab/2021_microbiome_course_data), a genome-scale metabolic model of an organism or community that the file does not name: 13 reactions and 17 genes.
The model file names no subsystems; reactions are grouped by the subsystem or pathway that their identifiers have in BiGG, VMH, KEGG or MetaCyc, so a group may be only a fragment of its pathway.

1. L-arginine transport via ABC system, EC 3.6.3.21
   L-Arginine [extracellular space] + ATP [cytosol] + H2O [cytosol] => ADP [cytosol] + L-Arginine [cytosol] + H+ [cytosol] + Phosphate [cytosol]
   Genes: k141_34_86 or k141_48_14 or k141_48_15 or k141_81_171 or (k141_81_170 and k141_81_171) or (k141_48_15 and k141_81_169 and k141_81_171)

2. L-asparagine transport via ABC system
   L-Asparagine [extracellular space] + ATP [cytosol] + H2O [cytosol] => ADP [cytosol] + L-Asparagine [cytosol] + H+ [cytosol] + Phosphate [cytosol]
   Genes: k141_34_86 or k141_48_14 or k141_48_15 or k141_81_171

3. Glycine transport via ABC system
   ATP [cytosol] + Glycine [extracellular space] + H2O [cytosol] => ADP [cytosol] + Glycine [cytosol] + H+ [cytosol] + Phosphate [cytosol]
   Genes: k141_34_86 or k141_48_14 or k141_48_15 or k141_81_171

4. L-lysine transport via ABC system, EC 3.6.3.21
   ATP [cytosol] + H2O [cytosol] + L-Lysine [extracellular space] => ADP [cytosol] + H+ [cytosol] + L-Lysine [cytosol] + Phosphate [cytosol]
   Genes: k141_34_86 or k141_48_14 or k141_48_15 or k141_81_171

5. NAabc
   ATP [cytosol] + H2O [cytosol] + Sodium [extracellular space] => ADP [cytosol] + H+ [cytosol] + Sodium [cytosol] + Phosphate [cytosol]
   Genes: k141_81_187

6. NO3abc
   ATP [cytosol] + H2O [cytosol] + Nitrate [extracellular space] => ADP [cytosol] + H+ [cytosol] + Nitrate [cytosol] + Phosphate [cytosol]
   Genes: k141_121_112 or k141_34_86

7. PHEabc
   ATP [cytosol] + H2O [cytosol] + L-Phenylalanine [extracellular space] => ADP [cytosol] + H+ [cytosol] + L-Phenylalanine [cytosol] + Phosphate [cytosol]
   Genes: k141_34_86 or k141_48_14 or k141_48_15 or k141_81_171

8. PPATabc
   ATP [cytosol] + H2O [cytosol] + Phosphonate [extracellular space] => ADP [cytosol] + H+ [cytosol] + Phosphate [cytosol] + Phosphonate [cytosol]
   Genes: k141_151_45 or k141_151_46

9. Raffinose transport via ABC system (import)
   ATP [cytosol] + H2O [cytosol] + Raffinose [extracellular space] => ADP [cytosol] + H+ [cytosol] + Phosphate [cytosol] + Raffinose [cytosol]
   Genes: k141_151_104 and k141_151_105 and k141_151_106

10. L-serine transport via ABC system
   ATP [cytosol] + H2O [cytosol] + L-Serine [extracellular space] => ADP [cytosol] + H+ [cytosol] + Phosphate [cytosol] + L-Serine [cytosol]
   Genes: k141_34_86 or k141_48_14 or k141_48_15 or k141_81_171

11. L-threonine transport via ABC system
   ATP [cytosol] + H2O [cytosol] + L-Threonine [extracellular space] => ADP [cytosol] + H+ [cytosol] + Phosphate [cytosol] + L-Threonine [cytosol]
   Genes: k141_34_86 or k141_48_14 or k141_48_15 or k141_81_171 or (k141_68_26 and k141_68_27 and k141_68_28 and k141_68_29)

12. TRPabc
   ATP [cytosol] + H2O [cytosol] + L-Tryptophan [extracellular space] => ADP [cytosol] + H+ [cytosol] + Phosphate [cytosol] + L-Tryptophan [cytosol]
   Genes: k141_34_86 or k141_48_14 or k141_48_15 or k141_81_171

13. TYRabc
   ATP [cytosol] + H2O [cytosol] + L-Tyrosine [extracellular space] => ADP [cytosol] + H+ [cytosol] + Phosphate [cytosol] + L-Tyrosine [cytosol]
   Genes: k141_34_86 or k141_48_14 or k141_48_15 or k141_81_171

Genes: k141_34_86, k141_48_14, k141_48_15, k141_81_171, k141_81_170, k141_81_169, k141_81_187, k141_121_112, k141_151_45, k141_151_46, k141_151_104, k141_151_105, k141_151_106, k141_68_26, k141_68_27, k141_68_28, k141_68_29

Subsystem: ATP-driven transport